One subsystem of AGORA2 Staphylococcus aureus subsp aureus WW2703 97, a genome-scale metabolic model of Staphylococcus aureus subsp aureus WW2703 97, version 2.01: 3 reactions and 4 genes.

1. prephenate dehydrogenase, EC 1.3.1.12
   NAD+ + Prephenate -> 3-(4-hydroxyphenyl)pyruvate + CO2 + NADH  (cytosol)
   Genes: 585161.3.1192_15.peg

2. Tyrosine Transaminase, EC 2.6.1.1, 2.6.1.5, 2.6.1.57, 2.6.1.9
   2-Oxoglutarate + L-tyrosine <-> 3-(4-hydroxyphenyl)pyruvate + L-glutamate  (cytosol)
   Genes: 585161.3.1780_21.peg or 585161.3.926_17.peg

3. PrephenateNADP+ oxidoreductase(decarboxylating), EC 1.3.1.13
   NADP+ + Prephenate -> 3-(4-hydroxyphenyl)pyruvate + CO2 + NADPH  (cytosol)
   Genes: SAYG_RS12425

Subsystem: Tyrosine metabolism